Reactions with no subsystem in an organism or community that the file does not name (part 1 of 3)
Subsystem of Model Exported from COBRA Toolbox (duartetorreserick/Genome-scale_metabolic_reconstruction), a genome-scale metabolic model of an organism or community that the file does not name. It holds 317 reactions and 411 genes.

1. RXN-17121, EC 2.1.1.319
   a [protein]-L-arginine + 2 S-adenosyl-L-methionine => a [protein]-Nomega,Nomega-dimethyl-L-arginine + 2 S-adenosyl-L-homocysteine + 2 H+  (cytosol)
   Genes: G_PHVUL.002G105300 or G_PHVUL.004G172200 or G_PHVUL.005G024700 or G_PHVUL.009G198900 or G_PHVUL.009G099900 or G_PHVUL.009G248200 or G_PHVUL.003G001000 or G_PHVUL.003G105500

2. RXN-16889, EC 2.1.1.321
   a [protein]-L-arginine + S-adenosyl-L-methionine <=> S-adenosyl-L-homocysteine + H+ + a [protein]-Nomega-methyl-L-arginine  (cytosol)
   Genes: G_PHVUL.011G027550 or G_PHVUL.006G006200 or G_PHVUL.003G105500 or G_PHVUL.003G001000 or G_PHVUL.009G248200 or G_PHVUL.009G099900 or G_PHVUL.009G198900 or G_PHVUL.005G024700 or G_PHVUL.004G172200 or G_PHVUL.002G105300

3. RXN-16892
   S-adenosyl-L-methionine + a [protein]-Nomega-methyl-L-arginine <=> S-adenosyl-L-homocysteine + H+ + a [protein]-Nomega,N'omega-dimethyl-L-arginine  (cytosol)
   Genes: G_PHVUL.009G099900 or G_PHVUL.011G027550 or G_PHVUL.006G006200

4. RXN-16891
   S-adenosyl-L-methionine + a [protein]-Nomega-methyl-L-arginine <=> a [protein]-Nomega,Nomega-dimethyl-L-arginine + S-adenosyl-L-homocysteine + H+  (cytosol)
   Genes: G_PHVUL.003G105500 or G_PHVUL.003G001000 or G_PHVUL.009G248200 or G_PHVUL.009G099900 or G_PHVUL.009G198900 or G_PHVUL.005G024700 or G_PHVUL.004G172200 or G_PHVUL.002G105300

5. L-galactonolactone dehydrogenase, EC 1.3.2.3
   L-galactono-1,4-lactone + 4 an oxidized c-type cytochrome <=> 4 H+ + 4 a reduced c-type cytochrome + L-dehydro-ascorbate  (cytosol)
   Genes: G_PHVUL.007G247900

6. RXN-13183-CPD-330/Cytochromes-C554-Ox//L-DEHYDRO-ASCORBATE/Cytochromes-C554-Red/PROTON.77.
   L-galactono-1,4-lactone + 4 an oxidized cytochrome c554 <=> 4 H+ + L-dehydro-ascorbate + 4 a reduced cytochrome c554  (cytosol)
   Genes: G_PHVUL.007G247900

7. D-LACTATE-DEHYDROGENASE-CYTOCHROME-RXN-D-LACTATE/Cytochromes-C554-Ox//PYRUVATE/Cytochromes-C554-Red/PROTON.68.
   2 an oxidized cytochrome c554 + (R)-lactate <=> 2 H+ + pyruvate + 2 a reduced cytochrome c554  (cytosol)
   Genes: G_PHVUL.001G199000

8. D-LACTATE-DEHYDROGENASE-CYTOCHROME-RXN-D-LACTATE/Oxidized-CycA1-cytochromes//PYRUVATE/Reduced-CycA1-cytochromes/PROTON.80.
   (R)-lactate + 2 an oxidized CycA1 cytochrome <=> 2 H+ + pyruvate + 2 a reduced CycA1 cytochrome  (cytosol)
   Genes: G_PHVUL.001G199000

9. ORNITHINE--OXO-ACID-AMINOTRANSFERASE-RXN-L-ORNITHINE/PYRUVATE//L-ALPHA-ALANINE/L-GLUTAMATE_GAMMA-SEMIALDEHYDE.69.
   pyruvate + L-ornithine <=> L-glutamate-5-semialdehyde + L-alanine  (cytosol)
   Genes: G_PHVUL.002G180400

10. ORNITHINE--OXO-ACID-AMINOTRANSFERASE-RXN-L-ORNITHINE/2-KETO-6-AMINO-CAPROATE//LYS/L-GLUTAMATE_GAMMA-SEMIALDEHYDE.72.
   L-ornithine + 6-amino-2-oxohexanoate <=> L-glutamate-5-semialdehyde + L-lysine  (cytosol)
   Genes: G_PHVUL.002G180400

11. ORNITHINE--OXO-ACID-AMINOTRANSFERASE-RXN-L-ORNITHINE/CPD-479//MET/L-GLUTAMATE_GAMMA-SEMIALDEHYDE.56.
   L-ornithine + 4-(methylsulfanyl)-2-oxobutanoate <=> L-glutamate-5-semialdehyde + L-methionine  (cytosol)
   Genes: G_PHVUL.002G180400

12. ORNITHINE--OXO-ACID-AMINOTRANSFERASE-RXN-L-ORNITHINE/PHENYL-PYRUVATE//PHE/L-GLUTAMATE_GAMMA-SEMIALDEHYDE.64.
   L-ornithine + 3-phenyl-2-oxopropanoate <=> L-glutamate-5-semialdehyde + L-phenylalanine  (cytosol)
   Genes: G_PHVUL.002G180400

13. ORNITHINE--OXO-ACID-AMINOTRANSFERASE-RXN-L-ORNITHINE/2-KETOGLUTARATE//GLT/L-GLUTAMATE_GAMMA-SEMIALDEHYDE.64.
   2-oxoglutarate + L-ornithine <=> L-glutamate + L-glutamate-5-semialdehyde  (cytosol)
   Genes: G_PHVUL.002G180400

14. RXN-12878
   H2O + L-glutamate + 2 an oxidized ferredoxin [iron-sulfur] cluster <=> 2 H+ + ammonium + 2-oxoglutarate + 2 a reduced ferredoxin [iron-sulfur] cluster  (cytosol)
   Genes: G_PHVUL.001G123900

15. RXN-16837, EC 1.6.1.4
   H+ + NADH + 2 NADP+ + 2 a reduced ferredoxin [iron-sulfur] cluster <=> NAD+ + 2 NADPH + 2 an oxidized ferredoxin [iron-sulfur] cluster  (cytosol)
   Genes: G_PHVUL.003G072700

16. RXN-9944, EC 1.8.7.2
   2 H+ + 2 a reduced ferredoxin [iron-sulfur] cluster + an oxidized thioredoxin => 2 an oxidized ferredoxin [iron-sulfur] cluster + a reduced thioredoxin  (cytosol)
   Genes: G_PHVUL.004G020500 or G_PHVUL.004G000400

17. 1.8.4.14-RXN
   H2O + L-methionine + an oxidized thioredoxin <=> L-methionine-(R)-S-oxide + a reduced thioredoxin  (cytosol)
   Genes: G_PHVUL.011G173000

18. zeaxanthin epoxidase, EC 1.14.15.21
   4 H+ + 2 oxygen + 4 a reduced ferredoxin [iron-sulfur] cluster + zeaxanthin => 2 H2O + violaxanthin + 4 an oxidized ferredoxin [iron-sulfur] cluster  (cytosol)
   Genes: G_PHVUL.002G018700 or G_PHVUL.L004437 or G_PHVUL.011G214600 or G_PHVUL.003G243800

19. violaxanthin de-epoxidase, EC 1.23.5.1
   2 H+ + violaxanthin + 2 L-ascorbate <=> 2 H2O + 2 L-dehydro-ascorbate + zeaxanthin  (cytosol)
   Genes: G_PHVUL.002G265800 or G_PHVUL.006G108200

20. RXN-13183-CPD-330/Oxidized-cytochromes-C4//L-DEHYDRO-ASCORBATE/Reduced-cytochromes-C4/PROTON.83.
   L-galactono-1,4-lactone + 4 an oxidized cytochrome c4 <=> 4 H+ + L-dehydro-ascorbate + 4 a reduced cytochrome c4  (cytosol)
   Genes: G_PHVUL.007G247900

21. RXN-13183-CPD-330/Oxidized-CycA1-cytochromes//L-DEHYDRO-ASCORBATE/Reduced-CycA1-cytochromes/PROTON.89.
   L-galactono-1,4-lactone + 4 an oxidized CycA1 cytochrome <=> 4 H+ + L-dehydro-ascorbate + 4 a reduced CycA1 cytochrome  (cytosol)
   Genes: G_PHVUL.007G247900

22. D-LACTATE-DEHYDROGENASE-CYTOCHROME-RXN-D-LACTATE/Oxidized-cytochromes-C4//PYRUVATE/Reduced-cytochromes-C4/PROTON.74.
   (R)-lactate + 2 an oxidized cytochrome c4 <=> 2 H+ + pyruvate + 2 a reduced cytochrome c4  (cytosol)
   Genes: G_PHVUL.001G199000

23. 2OXOGLUTDECARB-RXN, EC 1.2.4.2
   H+ + 2-oxoglutarate + a [2-oxoglutarate dehydrogenase E2 protein] N6-lipoyl-L-lysine => CO2 + a [2-oxoglutarate dehydrogenase E2 protein] N6-S-succinyldihydrolipoyl-L-lysine  (cytosol)
   Genes: G_PHVUL.008G014400 or G_PHVUL.007G011400

24. Biomass
   1420.46 H2O + 2.69447 ATP + 55.6881 beta-D-fructofuranose + 80.2328 sucrose + 85.753 L-glutamate + 1400 N-methylethanolamine phosphate + 44.967 beta-D-glucopyranose + 2.69447 GTP + 56.8168 GDP-beta-L-galactose + 9.24734 citrate + 22.7417 palmitate + 10.904 stearate + 1059.91 L-asparagine + 9.24497 L-valine + 3.27096 L-aspartate + 12.8692 glycine + 16.4207 (S)-malate + 2.69447 L-glutamine + 7.69693 L-phenylalanine + 2.67899 L-isoleucine + 19.0645 oleate + 10.4071 succinate + 21.0336 myo-inositol + 2.88841 L-proline + 5.73563 5-oxo-L-proline + 9.28434 L-serine + 4.5836 L-threonine + 66.5721 linoleate => 774.167 H+ + 32.4465 diphosphate + 56.8168 GDP  (cytosol)

25. ORNITHINE--OXO-ACID-AMINOTRANSFERASE-RXN-L-ORNITHINE/2-KETO-ISOVALERATE//VAL/L-GLUTAMATE_GAMMA-SEMIALDEHYDE.67.
   L-ornithine + 3-methyl-2-oxobutanoate <=> L-glutamate-5-semialdehyde + L-valine  (cytosol)
   Genes: G_PHVUL.002G180400

26. ORNITHINE--OXO-ACID-AMINOTRANSFERASE-RXN-L-ORNITHINE/2-KETO-GLUTARAMATE//GLN/L-GLUTAMATE_GAMMA-SEMIALDEHYDE.67.
   L-ornithine + 2-oxoglutaramate <=> L-glutamate-5-semialdehyde + L-glutamine  (cytosol)
   Genes: G_PHVUL.002G180400

27. ORNITHINE--OXO-ACID-AMINOTRANSFERASE-RXN-L-ORNITHINE/P-HYDROXY-PHENYLPYRUVATE//TYR/L-GLUTAMATE_GAMMA-SEMIALDEHYDE.73.
   L-ornithine + 3-(4-hydroxyphenyl)pyruvate <=> L-tyrosine + L-glutamate-5-semialdehyde  (cytosol)
   Genes: G_PHVUL.002G180400

28. ORNITHINE--OXO-ACID-AMINOTRANSFERASE-RXN-L-ORNITHINE/GLYOX//GLY/L-GLUTAMATE_GAMMA-SEMIALDEHYDE.54.
   L-ornithine + glyoxylate <=> L-glutamate-5-semialdehyde + glycine  (cytosol)
   Genes: G_PHVUL.002G180400

29. 4-aminobutanoate:glyoxylate aminotransferase, EC 2.6.1.96
   4-aminobutanoate + glyoxylate <=> succinate semialdehyde + glycine  (cytosol)
   Genes: G_PHVUL.011G024300

30. RXN0-7188
   L-methionine + hydrogen peroxide => H2O + L-methionine-(R)-S-oxide  (cytosol)

31. ATP:1D-myo-inositol-1,4,5-trisphosphate 3,6-phosphotransferase, EC 2.7.1.151
   2 ATP + D-myo-inositol (1,4,5)-trisphosphate <=> 2 H+ + 2 ADP + D-myo-inositol 1,3,4,5,6-pentakisphosphate  (cytosol)
   Genes: G_PHVUL.011G214900

32. RXN-14014-DELTA1-PIPERIDEINE-2-6-DICARBOXYLATE/NAD/WATER//CPD-14443/NADH/PROTON.70.
   H+ + NADH + (2S,4S)-4-hydroxy-2,3,4,5-tetrahydrodipicolinate => H2O + NAD+ + (S)-2,3,4,5-tetrahydrodipicolinate  (cytosol)
   Genes: G_PHVUL.010G108900 or G_PHVUL.007G066600 or G_PHVUL.001G003100

33. GLUCOSE-1-PHOSPHAT-RXN-GLC-1-P/WATER//ALPHA-GLUCOSE/Pi.32.
   H2O + alpha-D-glucopyranose 1-phosphate => phosphate + alpha-D-glucopyranose  (cytosol)
   Genes: G_PHVUL.002G004200 or G_PHVUL.002G004300 or G_PHVUL.001G078300 or G_PHVUL.009G221900 or G_PHVUL.009G169900 or G_PHVUL.003G126200

34. RXN-13470-CPD-14461/WATER//CPD-8097/ALPHA-GLUCOSE.40.
   H2O + esculin <=> alpha-D-glucopyranose + esculetin  (cytosol)

35. GLUCOKIN-RXN-ALPHA-GLUCOSE/ATP//GLC-6-P/ADP/PROTON.38.
   ATP + alpha-D-glucopyranose => H+ + ADP + beta-D-glucose 6-phosphate  (cytosol)
   Genes: G_PHVUL.003G231300 or G_PHVUL.011G023700 or G_PHVUL.001G007000 or G_PHVUL.002G034000

36. RXN66-526-GLC-6-P/WATER//ALPHA-GLUCOSE/Pi.32.
   H2O + beta-D-glucose 6-phosphate => phosphate + alpha-D-glucopyranose  (cytosol)
   Genes: G_PHVUL.002G004200 or G_PHVUL.002G004300 or G_PHVUL.001G078300 or G_PHVUL.009G221900 or G_PHVUL.009G169900 or G_PHVUL.003G126200

37. GLUCOKIN-RXN-ALPHA-GLUCOSE/ATP//ALPHA-GLC-6-P/ADP/PROTON.44.
   ATP + alpha-D-glucopyranose => H+ + ADP + alpha-D-glucose 6-phosphate  (cytosol)
   Genes: G_PHVUL.003G231300 or G_PHVUL.011G023700 or G_PHVUL.001G007000 or G_PHVUL.002G034000

38. RXN66-526-ALPHA-GLC-6-P/WATER//ALPHA-GLUCOSE/Pi.38.
   H2O + alpha-D-glucose 6-phosphate => phosphate + alpha-D-glucopyranose  (cytosol)
   Genes: G_PHVUL.002G004200 or G_PHVUL.002G004300 or G_PHVUL.001G078300 or G_PHVUL.009G221900 or G_PHVUL.009G169900 or G_PHVUL.003G126200

39. RXN-9603-NDP-alpha-D-glucoses/ALPHA-GLUCOSE//TREHALOSE/Nucleoside-Diphosphates/PROTON.77.
   alpha-D-glucopyranose + an NDP-alpha-D-glucose <=> H+ + a nucleoside diphosphate + alpha,alpha-trehalose  (cytosol)
   Genes: G_PHVUL.009G060600

40. RXN-6222-NDP-glucoses/BETA-D-FRUCTOSE//Nucleoside-Diphosphates/SUCROSE/PROTON.69.
   beta-D-fructofuranose + a nucleoside diphosphate-glucose <=> H+ + a nucleoside diphosphate + sucrose  (cytosol)
   Genes: G_PHVUL.003G127500 or G_PHVUL.009G223800 or G_PHVUL.009G250800 or G_PHVUL.008G241300 or G_PHVUL.004G142800 or G_PHVUL.001G209600 or G_PHVUL.006G087300

41. RXN-9603-NDP-alpha-D-glucoses/GLC//TREHALOSE/Nucleoside-Diphosphates/PROTON.67.
   beta-D-glucopyranose + an NDP-alpha-D-glucose <=> H+ + a nucleoside diphosphate + alpha,alpha-trehalose  (cytosol)
   Genes: G_PHVUL.009G060600

42. RXN-6222-NDP-glucoses/CPD-10723//Nucleoside-Diphosphates/SUCROSE/PROTON.63.
   a nucleoside diphosphate-glucose + alpha-D-fructofuranose <=> H+ + a nucleoside diphosphate + sucrose  (cytosol)
   Genes: G_PHVUL.003G127500 or G_PHVUL.009G223800 or G_PHVUL.009G250800 or G_PHVUL.008G241300 or G_PHVUL.004G142800 or G_PHVUL.001G209600 or G_PHVUL.006G087300

43. RXN-6222-ADP-D-GLUCOSE/CPD-10723//DGDP/SUCROSE/PROTON.45.
   ADP-alpha-D-glucose + alpha-D-fructofuranose <=> H+ + sucrose + dGDP  (cytosol)
   Genes: G_PHVUL.003G127500 or G_PHVUL.009G223800 or G_PHVUL.009G250800 or G_PHVUL.008G241300 or G_PHVUL.004G142800 or G_PHVUL.001G209600 or G_PHVUL.006G087300

44. RXN-6222-ADP-D-GLUCOSE/Fructofuranose//DGDP/SUCROSE/PROTON.50.
   ADP-alpha-D-glucose + D-fructofuranose <=> H+ + sucrose + dGDP  (cytosol)
   Genes: G_PHVUL.003G127500 or G_PHVUL.009G223800 or G_PHVUL.009G250800 or G_PHVUL.008G241300 or G_PHVUL.004G142800 or G_PHVUL.001G209600 or G_PHVUL.006G087300

45. RXN-9603-ADP-D-GLUCOSE/Glucopyranose//TREHALOSE/DGDP/PROTON.51.
   D-glucopyranose + ADP-alpha-D-glucose <=> H+ + alpha,alpha-trehalose + dGDP  (cytosol)
   Genes: G_PHVUL.009G060600

46. RXN-9603-ADP-D-GLUCOSE/GLC//TREHALOSE/DGDP/PROTON.41.
   beta-D-glucopyranose + ADP-alpha-D-glucose <=> H+ + alpha,alpha-trehalose + dGDP  (cytosol)
   Genes: G_PHVUL.009G060600

47. RXN-6222-ADP-D-GLUCOSE/BETA-D-FRUCTOSE//DGDP/SUCROSE/PROTON.51.
   beta-D-fructofuranose + ADP-alpha-D-glucose <=> H+ + sucrose + dGDP  (cytosol)
   Genes: G_PHVUL.003G127500 or G_PHVUL.009G223800 or G_PHVUL.009G250800 or G_PHVUL.008G241300 or G_PHVUL.004G142800 or G_PHVUL.001G209600 or G_PHVUL.006G087300

48. RXN-9603-ADP-D-GLUCOSE/ALPHA-GLUCOSE//TREHALOSE/DGDP/PROTON.51.
   alpha-D-glucopyranose + ADP-alpha-D-glucose <=> H+ + alpha,alpha-trehalose + dGDP  (cytosol)
   Genes: G_PHVUL.009G060600

49. RXN-9613-CPD-12575/GLC//TREHALOSE/UDP/PROTON.36.
   UDP-alpha-D-glucose + beta-D-glucopyranose <=> H+ + UDP + alpha,alpha-trehalose  (cytosol)
   Genes: G_PHVUL.010G151400

50. RXN-9613-CPD-12575/ALPHA-GLUCOSE//TREHALOSE/UDP/PROTON.46.
   UDP-alpha-D-glucose + alpha-D-glucopyranose <=> H+ + UDP + alpha,alpha-trehalose  (cytosol)
   Genes: G_PHVUL.010G151400

51. 3.2.1.48-RXN-SUCROSE/WATER//BETA-D-FRUCTOSE/GLC.35.
   H2O + sucrose => beta-D-fructofuranose + beta-D-glucopyranose  (cytosol)
   Genes: G_PHVUL.007G091300 or G_PHVUL.007G203100 or G_PHVUL.001G224200 or G_PHVUL.002G266600

52. GLUCOKIN-RXN-GLC/ATP//ALPHA-GLC-6-P/ADP/PROTON.34.
   ATP + beta-D-glucopyranose => H+ + ADP + alpha-D-glucose 6-phosphate  (cytosol)
   Genes: G_PHVUL.003G231300 or G_PHVUL.011G023700 or G_PHVUL.001G007000 or G_PHVUL.002G034000

53. RXN-16998-ALPHA-GLUCOSE-16-BISPHOSPHATE/Phosphoglucomutase//ALPHA-GLC-6-P/Phosphorylated-phosphoglucomutase.98.
   alpha-glucose 1,6-bisphosphate + a phosphoglucomutase <=> alpha-D-glucose 6-phosphate + a phosphorylated phosphoglucomutase  (cytosol)
   Genes: G_PHVUL.007G064900 or G_PHVUL.007G094900 or G_PHVUL.002G318400 or G_PHVUL.002G096000

54. PHOSPHOGLUCMUT-RXN-GLC-1-P//ALPHA-GLC-6-P.23.
   alpha-D-glucopyranose 1-phosphate <=> alpha-D-glucose 6-phosphate  (cytosol)
   Genes: G_PHVUL.002G096000 or G_PHVUL.002G318400 or G_PHVUL.007G094900 or G_PHVUL.007G064900

55. MYO-INOSITOL-1-PHOSPHATE-SYNTHASE-RXN-ALPHA-GLC-6-P//1-L-MYO-INOSITOL-1-P.36.
   alpha-D-glucose 6-phosphate => 1D-myo-inositol 3-monophosphate  (cytosol)
   Genes: G_PHVUL.001G251000 or G_PHVUL.002G261700

56. TREHALOSE6PSYN-RXN-CPD-12575/ALPHA-GLC-6-P//TREHALOSE-6P/UDP/PROTON.49.
   UDP-alpha-D-glucose + alpha-D-glucose 6-phosphate <=> H+ + UDP + alpha,alpha-trehalose 6-phosphate  (cytosol)
   Genes: G_PHVUL.003G016300 or G_PHVUL.003G150400 or G_PHVUL.003G053000 or G_PHVUL.003G198800 or G_PHVUL.009G180300 or G_PHVUL.005G076500 or G_PHVUL.011G170300 or G_PHVUL.011G127700 or G_PHVUL.007G031800 or G_PHVUL.002G072400 or G_PHVUL.002G243600 or G_PHVUL.002G102300

57. TREHALOSE6PSYN-RXN-CPD-12575/GLC-6-P//TREHALOSE-6P/UDP/PROTON.43.
   UDP-alpha-D-glucose + beta-D-glucose 6-phosphate <=> H+ + UDP + alpha,alpha-trehalose 6-phosphate  (cytosol)
   Genes: G_PHVUL.003G016300 or G_PHVUL.003G150400 or G_PHVUL.003G053000 or G_PHVUL.003G198800 or G_PHVUL.009G180300 or G_PHVUL.005G076500 or G_PHVUL.011G170300 or G_PHVUL.011G127700 or G_PHVUL.007G031800 or G_PHVUL.002G072400 or G_PHVUL.002G243600 or G_PHVUL.002G102300

58. RXN66-526-ALPHA-GLC-6-P/WATER//GLC/Pi.28.
   H2O + alpha-D-glucose 6-phosphate => phosphate + beta-D-glucopyranose  (cytosol)
   Genes: G_PHVUL.002G004200 or G_PHVUL.002G004300 or G_PHVUL.001G078300 or G_PHVUL.009G221900 or G_PHVUL.009G169900 or G_PHVUL.003G126200

59. 1.1.99.28-RXN-CPD-15382/GLC//GLC-D-LACTONE/SORBITOL.38.
   beta-D-glucopyranose + keto-D-fructose <=> D-glucono-1,5-lactone + D-sorbitol  (cytosol)
   Genes: G_PHVUL.005G150400

60. 1.1.99.28-RXN-CPD-15382/ALPHA-GLUCOSE//GLC-D-LACTONE/SORBITOL.48.
   alpha-D-glucopyranose + keto-D-fructose <=> D-glucono-1,5-lactone + D-sorbitol  (cytosol)
   Genes: G_PHVUL.005G150400

61. AMYLOMALT-RXN-MALTOTETRAOSE/GLC//MALTOTRIOSE/CPD-15717.41.
   beta-D-glucopyranose + maltotetraose <=> beta-maltose + maltotriose  (cytosol)
   Genes: G_PHVUL.009G139500 or G_PHVUL.001G117700

62. AMYLOMALT-RXN-MALTOTETRAOSE/Glucopyranose//MALTOTRIOSE/CPD-15717.51.
   D-glucopyranose + maltotetraose <=> beta-maltose + maltotriose  (cytosol)
   Genes: G_PHVUL.009G139500 or G_PHVUL.001G117700

63. AMYLOMALT-RXN-MALTOTETRAOSE/ALPHA-GLUCOSE//MALTOTRIOSE/CPD-15717.51.
   alpha-D-glucopyranose + maltotetraose <=> beta-maltose + maltotriose  (cytosol)
   Genes: G_PHVUL.009G139500 or G_PHVUL.001G117700

64. AMYLOMALT-RXN-MALTOTETRAOSE/GLC//MALTOTRIOSE/MALTOSE.39.
   beta-D-glucopyranose + maltotetraose <=> maltotriose + maltose  (cytosol)
   Genes: G_PHVUL.009G139500 or G_PHVUL.001G117700

65. AMYLOMALT-RXN-MALTOTETRAOSE/ALPHA-GLUCOSE//MALTOTRIOSE/MALTOSE.49.
   alpha-D-glucopyranose + maltotetraose <=> maltotriose + maltose  (cytosol)
   Genes: G_PHVUL.009G139500 or G_PHVUL.001G117700

66. GLUCOKIN-RXN-GLC/ATP//D-glucopyranose-6-phosphate/ADP/PROTON.48.
   ATP + beta-D-glucopyranose => H+ + ADP + D-glucopyranose 6-phosphate  (cytosol)
   Genes: G_PHVUL.003G231300 or G_PHVUL.011G023700 or G_PHVUL.001G007000 or G_PHVUL.002G034000

67. RXN66-526-D-glucopyranose-6-phosphate/WATER//ALPHA-GLUCOSE/Pi.52.
   H2O + D-glucopyranose 6-phosphate => phosphate + alpha-D-glucopyranose  (cytosol)
   Genes: G_PHVUL.002G004200 or G_PHVUL.002G004300 or G_PHVUL.001G078300 or G_PHVUL.009G221900 or G_PHVUL.009G169900 or G_PHVUL.003G126200

68. GLUCOKIN-RXN-ALPHA-GLUCOSE/ATP//D-glucopyranose-6-phosphate/ADP/PROTON.58.
   ATP + alpha-D-glucopyranose => H+ + ADP + D-glucopyranose 6-phosphate  (cytosol)
   Genes: G_PHVUL.003G231300 or G_PHVUL.011G023700 or G_PHVUL.001G007000 or G_PHVUL.002G034000

69. RXN66-526-D-glucopyranose-6-phosphate/WATER//GLC/Pi.42.
   H2O + D-glucopyranose 6-phosphate => phosphate + beta-D-glucopyranose  (cytosol)
   Genes: G_PHVUL.002G004200 or G_PHVUL.002G004300 or G_PHVUL.001G078300 or G_PHVUL.009G221900 or G_PHVUL.009G169900 or G_PHVUL.003G126200

70. GLUCOKIN-RXN-GLC/ATP//GLC-6-P/ADP/PROTON.28.
   ATP + beta-D-glucopyranose => H+ + ADP + beta-D-glucose 6-phosphate  (cytosol)
   Genes: G_PHVUL.003G231300 or G_PHVUL.011G023700 or G_PHVUL.001G007000 or G_PHVUL.002G034000

71. RXN66-526-GLC-6-P/WATER//GLC/Pi.22.
   H2O + beta-D-glucose 6-phosphate => phosphate + beta-D-glucopyranose  (cytosol)
   Genes: G_PHVUL.002G004200 or G_PHVUL.002G004300 or G_PHVUL.001G078300 or G_PHVUL.009G221900 or G_PHVUL.009G169900 or G_PHVUL.003G126200

72. RXN-13470-CPD-14461/WATER//CPD-8097/GLC.30.
   H2O + esculin <=> beta-D-glucopyranose + esculetin  (cytosol)

73. PGLUCISOM-RXN-GLC-6-P//FRUCTOSE-6P.21.
   beta-D-glucose 6-phosphate <=> beta-D-fructofuranose 6-phosphate  (cytosol)
   Genes: G_PHVUL.009G057500 or G_PHVUL.009G143550 or G_PHVUL.008G180200 or G_PHVUL.004G023500

74. MANNPISOM-RXN-MANNOSE-6P//FRUCTOSE-6P.24.
   alpha-D-mannopyranose 6-phosphate <=> beta-D-fructofuranose 6-phosphate  (cytosol)
   Genes: G_PHVUL.008G006200

75. SORB6PDEHYDROG-RXN-D-SORBITOL-6-P/NAD//FRUCTOSE-6P/NADH/PROTON.44.
   NAD+ + D-sorbitol 6-phosphate <=> H+ + NADH + beta-D-fructofuranose 6-phosphate  (cytosol)
   Genes: G_PHVUL.004G122700

76. 2.7.1.90-RXN
   diphosphate + beta-D-fructofuranose 6-phosphate => H+ + phosphate + beta-D-fructose 1,6-bisphosphate  (cytosol)
   Genes: G_PHVUL.003G009600 or G_PHVUL.003G082000 or G_PHVUL.008G128600 or G_PHVUL.004G111200 or G_PHVUL.006G145300

77. PGLUCISOM-RXN-ALPHA-GLC-6-P//FRUCTOSE-6P.27.
   alpha-D-glucose 6-phosphate <=> beta-D-fructofuranose 6-phosphate  (cytosol)
   Genes: G_PHVUL.009G057500 or G_PHVUL.009G143550 or G_PHVUL.008G180200 or G_PHVUL.004G023500

78. MANNPISOM-RXN-CPD-15711//FRUCTOSE-6P.23.
   beta-D-mannopyranose 6-phosphate <=> beta-D-fructofuranose 6-phosphate  (cytosol)
   Genes: G_PHVUL.008G006200

79. MYO-INOSITOL-1-PHOSPHATE-SYNTHASE-RXN-GLC-6-P//1-L-MYO-INOSITOL-1-P.30.
   beta-D-glucose 6-phosphate => 1D-myo-inositol 3-monophosphate  (cytosol)
   Genes: G_PHVUL.001G251000 or G_PHVUL.002G261700

80. GLU6PDEHYDROG-RXN-GLC-6-P/NADP//D-6-P-GLUCONO-DELTA-LACTONE/NADPH/PROTON.55.
   NADP+ + beta-D-glucose 6-phosphate => H+ + NADPH + 6-phospho D-glucono-1,5-lactone  (cytosol)
   Genes: G_PHVUL.010G143200 or G_PHVUL.008G016900 or G_PHVUL.008G148700 or G_PHVUL.004G057000 or G_PHVUL.001G223300

81. RXN66-526-GLC-6-P/WATER//Glucopyranose/Pi.32.
   H2O + beta-D-glucose 6-phosphate => phosphate + D-glucopyranose  (cytosol)
   Genes: G_PHVUL.002G004200 or G_PHVUL.002G004300 or G_PHVUL.001G078300 or G_PHVUL.009G221900 or G_PHVUL.009G169900 or G_PHVUL.003G126200

82. GLUCOKIN-RXN-Glucopyranose/ATP//ALPHA-GLC-6-P/ADP/PROTON.44.
   ATP + D-glucopyranose => H+ + ADP + alpha-D-glucose 6-phosphate  (cytosol)
   Genes: G_PHVUL.003G231300 or G_PHVUL.011G023700 or G_PHVUL.001G007000 or G_PHVUL.002G034000

83. RXN66-526-ALPHA-GLC-6-P/WATER//Glucopyranose/Pi.38.
   H2O + alpha-D-glucose 6-phosphate => phosphate + D-glucopyranose  (cytosol)
   Genes: G_PHVUL.002G004200 or G_PHVUL.002G004300 or G_PHVUL.001G078300 or G_PHVUL.009G221900 or G_PHVUL.009G169900 or G_PHVUL.003G126200

84. GLUCOKIN-RXN-Glucopyranose/ATP//GLC-6-P/ADP/PROTON.38.
   ATP + D-glucopyranose => H+ + ADP + beta-D-glucose 6-phosphate  (cytosol)
   Genes: G_PHVUL.003G231300 or G_PHVUL.011G023700 or G_PHVUL.001G007000 or G_PHVUL.002G034000

85. RXN-16998-ALPHA-GLUCOSE-16-BISPHOSPHATE/Phosphoglucomutase//GLC-6-P/Phosphorylated-phosphoglucomutase.92.
   alpha-glucose 1,6-bisphosphate + a phosphoglucomutase <=> beta-D-glucose 6-phosphate + a phosphorylated phosphoglucomutase  (cytosol)
   Genes: G_PHVUL.007G064900 or G_PHVUL.007G094900 or G_PHVUL.002G318400 or G_PHVUL.002G096000

86. PHOSPHOGLUCMUT-RXN-GLC-1-P//GLC-6-P.17.
   alpha-D-glucopyranose 1-phosphate <=> beta-D-glucose 6-phosphate  (cytosol)
   Genes: G_PHVUL.002G096000 or G_PHVUL.002G318400 or G_PHVUL.007G094900 or G_PHVUL.007G064900

87. RXN-16998
   alpha-glucose 1,6-bisphosphate + a phosphoglucomutase <=> D-glucopyranose 6-phosphate + a phosphorylated phosphoglucomutase  (cytosol)
   Genes: G_PHVUL.007G064900 or G_PHVUL.007G094900 or G_PHVUL.002G318400 or G_PHVUL.002G096000

88. RXN-16997
   alpha-D-glucopyranose 1-phosphate + a phosphorylated phosphoglucomutase <=> alpha-glucose 1,6-bisphosphate + a phosphoglucomutase  (cytosol)
   Genes: G_PHVUL.007G064900 or G_PHVUL.007G094900 or G_PHVUL.002G318400 or G_PHVUL.002G096000

89. GLU6PDEHYDROG-RXN-ALPHA-GLC-6-P/NADP//D-6-P-GLUCONO-DELTA-LACTONE/NADPH/PROTON.61.
   alpha-D-glucose 6-phosphate + NADP+ => H+ + NADPH + 6-phospho D-glucono-1,5-lactone  (cytosol)
   Genes: G_PHVUL.010G143200 or G_PHVUL.008G016900 or G_PHVUL.008G148700 or G_PHVUL.004G057000 or G_PHVUL.001G223300

90. 3.2.1.48-RXN-SUCROSE/WATER//BETA-D-FRUCTOSE/ALPHA-GLUCOSE.45.
   H2O + sucrose => beta-D-fructofuranose + alpha-D-glucopyranose  (cytosol)
   Genes: G_PHVUL.007G091300 or G_PHVUL.007G203100 or G_PHVUL.001G224200 or G_PHVUL.002G266600

91. RXN-4705-CPD-4563/WATER//BIOCHANIN-A/GLC/PROTON.39.
   H2O + biochanin A-7-O-glucoside => H+ + beta-D-glucopyranose + biochanin-A  (cytosol)

92. GLUCOSE-1-PHOSPHAT-RXN-GLC-1-P/WATER//GLC/Pi.22.
   H2O + alpha-D-glucopyranose 1-phosphate => phosphate + beta-D-glucopyranose  (cytosol)
   Genes: G_PHVUL.002G004200 or G_PHVUL.002G004300 or G_PHVUL.001G078300 or G_PHVUL.009G221900 or G_PHVUL.009G169900 or G_PHVUL.003G126200

93. 15-OXOPROSTAGLANDIN-13-REDUCTASE-RXN-ALPHA-HYDROXY-915-DIOXOPROSTANOATE/NAD//HYDROXY-915-DIOXOPROSTA-13-ENOATE/NADH/PROTON.86.
   NAD+ + (5Z)-(15S)-11-alpha-hydroxy-9,15-dioxoprostanoate <=> H+ + NADH + 15-dehydro-prostaglandin E2  (cytosol)
   Genes: G_PHVUL.003G295600

94. 15-OXOPROSTAGLANDIN-13-REDUCTASE-RXN-ALPHA-HYDROXY-915-DIOXOPROSTANOATE/NADP//HYDROXY-915-DIOXOPROSTA-13-ENOATE/NADPH/PROTON.88.
   NADP+ + (5Z)-(15S)-11-alpha-hydroxy-9,15-dioxoprostanoate <=> H+ + NADPH + 15-dehydro-prostaglandin E2  (cytosol)
   Genes: G_PHVUL.003G295600

95. RXN-11811
   H+ + ammonia <=> ammonium  (cytosol)

96. RXN-17900
   ammonium + phosphoribulosylformimino-AICAR-phosphate => H+ + H2O + 5-amino-1-(5-phospho-D-ribosyl)imidazole-4-carboxamide + D-erythro-imidazole-glycerol-phosphate  (cytosol)
   Genes: G_PHVUL.006G046400

97. RXN-10454
   (-)-jasmonoyl-L-isoleucine => (+)-7-epi-jasmonoyl-L-isoleucine  (cytosol)

98. RXN-18484, EC 3.5.1.127
   H2O + (+)-7-epi-jasmonoyl-L-isoleucine => L-isoleucine + (+)-7-epi-jasmonate  (cytosol)
   Genes: G_PHVUL.005G161700 or G_PHVUL.009G127200 or G_PHVUL.003G055600 or G_PHVUL.010G142600 or G_PHVUL.010G142700

99. CYP79D3
   4 NADPH + 2 L-isoleucine + 4 oxygen => 2 (1E,2S)-2-methylbutanal oxime + 4 NADP+ + 2 CO2 + 2 H2O  (cytosol)

100. RXN-10430
   (indol-3-yl)acetate + L-isoleucine + ATP => IAA-Ile + AMP + diphosphate + H+  (cytosol)

101. RXN00001
   IAA-Ile + H2O => L-isoleucine + (indol-3-yl)acetate  (cytosol)

102. RXN-2962-S-HYDROXYMETHYLGLUTATHIONE/NADP//CPD-548/NADPH/PROTON.54.
   NADP+ + S-(hydroxymethyl)glutathione => H+ + NADPH + S-formylglutathione  (cytosol)
   Genes: G_PHVUL.007G154200 or G_PHVUL.001G167100

103. NUCLEOTIDE-PYROPHOSPHATASE-RXN-CTP/WATER//CMP/PPI/PROTON.26.
   H2O + CTP <=> H+ + diphosphate + CMP  (cytosol)
   Genes: G_PHVUL.003G210800 or G_PHVUL.011G014800 or G_PHVUL.004G176900 or G_PHVUL.007G236950 or G_PHVUL.002G303900

104. ENOYL-ACP-REDUCT-NADPH-RXN-Stearoyl-ACPs/NADP//NADPH/Octadec-2-enoyl-ACPs/PROTON.54.
   H+ + a (2E)-octadec-2-enoyl-[acp] + NADPH => NADP+ + a stearoyl-[acp]  (cytosol)
   Genes: G_PHVUL.L001386

105. ESTRADIOL-17-BETA-DEHYDROGENASE-RXN-CPD-352/NADP//ESTRONE/NADPH/PROTON.35.
   NADP+ + 17beta-estradiol <=> H+ + NADPH + estrone  (cytosol)
   Genes: G_PHVUL.002G285200 or G_PHVUL.002G285000 or G_PHVUL.002G285100

106. ESTRADIOL-17-BETA-DEHYDROGENASE-RXN-CPD-352/NAD//ESTRONE/NADH/PROTON.33.
   NAD+ + 17beta-estradiol <=> H+ + NADH + estrone  (cytosol)
   Genes: G_PHVUL.002G285200 or G_PHVUL.002G285000 or G_PHVUL.002G285100

107. NUCLEOTIDE-PYROPHOSPHATASE-RXN-UTP/WATER//UMP/PPI/PROTON.26.
   H2O + UTP <=> H+ + diphosphate + UMP  (cytosol)
   Genes: G_PHVUL.003G210800 or G_PHVUL.011G014800 or G_PHVUL.004G176900 or G_PHVUL.007G236950 or G_PHVUL.002G303900